One subsystem of Burkholderia_sp._BT03_proteins_newids (pranjan77/syncom_tests), a genome-scale metabolic model of Burkholderia sp. BT03: 5 reactions and 1 gene.
The model file names no subsystems; reactions are grouped by the subsystem or pathway that their identifiers have in BiGG, VMH, KEGG or MetaCyc, so a group may be only a fragment of its pathway.

1. 6-phospho-beta-galactosidase
   H2O + Lactose-6-phosphate <-> D-Galactose 6-phosphate + Beta-D-Glucose  (cytosol)

2. Alpha-D-Glucose 1-epimerase
   D-Glucose <-> Beta-D-Glucose  (cytosol)

3. Arabino-3-hexulose-6-P Isomerase
   D-Fructose 6-phosphate -> Arabino-3-hexulose-6-P  (cytosol)

4. Ribulose-5-P Synthetase
   Arabino-3-hexulose-6-P -> Formaldehyde + D-Ribulose 5-phosphate  (cytosol)

5. Aldose 1-epimerase, EC 5.1.3.3
   Alpha D-glucose <-> D-Glucose  (cytosol)
   Genes: Burkholderia_sp__BT03_B5Z53_RS28720

Subsystem: Carbohydrate Metabolism